SRR9222316.asm1 (Gibbons-Lab/2021_microbiome_course_data): Nucleotide Metabolism
Organism: an organism or community that the file does not name
39 reactions and 16 genes.
The model file names no subsystems; reactions are grouped by the subsystem or pathway that their identifiers have in BiGG, VMH, KEGG or MetaCyc, so a group may be only a fragment of its pathway.

1. Adenylate kinase (Inorganic triphosphate), EC 2.7.4.3
   AMP + Inorganic triphosphate <-> ADP + Diphosphate  (cytosol)
   Genes: k141_8_8

2. Adenylate kinase (Inorganic triphosphate)
   AMP + Inorganic triphosphate <-> ADP + Diphosphate  (cytosol)
   Genes: k141_8_8

3. NCAIR synthetase and NCAIR mutase
   5-amino-1-(5-phospho-D-ribosyl)imidazole + ATP + Bicarbonate -> 5-amino-1-(5-phospho-D-ribosyl)imidazole-4-carboxylate + ADP + H+ + Phosphate  (cytosol)
   Genes: k141_68_19 and k141_68_20

4. Aspartate carbamoyltransferase
   L-Aspartate + Carbamoyl phosphate -> N-Carbamoyl-L-aspartate + H+ + Phosphate  (cytosol)
   Genes: k141_72_34

5. DTTP cytidine 5'-phosphotransferase
   Cytidine + DTTP <-> CMP + DTDP + H+  (cytosol)
   Genes: k141_44_85

6. NAD kinase dTTP
   DTTP + Nicotinamide adenine dinucleotide <-> DTDP + Nicotinamide adenine dinucleotide phosphate + H+  (cytosol)
   Genes: k141_67_160

7. CMP deaminase, EC 3.5.4.12
   CMP + H2O + H+ -> Ammonium + UMP  (cytosol)
   Genes: k141_13_30

8. CTP synthase  NH3, EC 6.3.4.2
   ATP + Ammonium + UTP -> ADP + CTP + 2 H+ + Phosphate  (cytosol)
   Genes: k141_57_4

9. Cytidine kinase (ATP)
   ATP + Cytidine -> ADP + CMP + H+  (cytosol)
   Genes: k141_44_85

10. Cytidine kinase (GTP)
   Cytidine + GTP -> CMP + GDP + H+  (cytosol)
   Genes: k141_44_85

11. Cytidylate kinase (dCMP,dGTP)
   Cytidine + DGTP <-> CMP + DGDP + H+  (cytosol)
   Genes: k141_44_85

12. DATP cytidine 5'-phosphotransferase
   Cytidine + DATP -> CMP + DADP + H+  (cytosol)
   Genes: k141_44_85

13. DATP uridine 5'-phosphotransferase
   DATP + Uridine -> DADP + UMP + H+  (cytosol)
   Genes: k141_44_85

14. DCTP cytidine 5'-phosphotransferase
   Cytidine + DCTP -> CMP + DCDP + H+  (cytosol)
   Genes: k141_44_85

15. DGTP uridine 5'-phosphotransferase
   DGTP + Uridine -> DGDP + UMP + H+  (cytosol)
   Genes: k141_44_85

16. Dihydoorotic acid dehydrogenase NAD
   (S)-Dihydroorotate + Nicotinamide adenine dinucleotide -> H+ + Nicotinamide adenine dinucleotide - reduced + Orotate  (cytosol)
   Genes: k141_76_160 and k141_76_161

17. DTTP uridine 5'-phosphotransferase
   DTTP + Uridine -> DTDP + UMP + H+  (cytosol)
   Genes: k141_44_85

18. DUTP cytidine 5'-phosphotransferase
   Cytidine + DUTP -> CMP + DUDP + H+  (cytosol)
   Genes: k141_44_85

19. DUTP uridine 5'-phosphotransferase
   DUTP + Uridine -> DUDP + UMP + H+  (cytosol)
   Genes: k141_44_85

20. Glutamyl-tRNA synthetase
   ATP + L-Glutamate + TRNA (Glu) -> AMP + L-Glutamyl-tRNA(Glu) + Diphosphate  (cytosol)
   Genes: k141_74_52

21. 5-Methylcytosine aminohydrolase, EC 3.5.4.1
   5-Methylcytosine + H2O + H+ -> Ammonium + Thymine  (cytosol)
   Genes: k141_74_27

22. 5'-nucleotidase (dUMP)
   DUMP + H2O -> Deoxyuridine + Phosphate  (cytosol)
   Genes: k141_76_167

23. Deoxyuridine phosphorylase
   Deoxyuridine + Phosphate <-> 2-Deoxy-D-ribose 1-phosphate + Uracil  (cytosol)
   Genes: k141_76_118 or k141_76_47

24. Purine-nucleoside phosphorylase (Deoxyadenosine)
   Deoxyadenosine + Phosphate <-> 2-Deoxy-D-ribose 1-phosphate + Adenine  (cytosol)
   Genes: k141_76_118

25. Purine-nucleoside phosphorylase (Deoxyguanosine)
   Deoxyguanosine + Phosphate <-> 2-Deoxy-D-ribose 1-phosphate + Guanine  (cytosol)
   Genes: k141_76_118

26. Purine-nucleoside phosphorylase (Deoxyinosine)
   Deoxyinosine + Phosphate <-> 2-Deoxy-D-ribose 1-phosphate + Hypoxanthine  (cytosol)
   Genes: k141_76_118

27. Purine-nucleoside phosphorylase (Inosine)
   Inosine + Phosphate <-> Hypoxanthine + Alpha-D-Ribose 1-phosphate  (cytosol)
   Genes: k141_76_118

28. Purine-nucleoside phosphorylase (Adenosine)
   Adenosine + Phosphate <-> Adenine + Alpha-D-Ribose 1-phosphate  (cytosol)
   Genes: k141_76_118

29. Purine-nucleoside phosphorylase (Xanthosine)
   Phosphate + Xanthosine <-> Alpha-D-Ribose 1-phosphate + Xanthine  (cytosol)
   Genes: k141_76_118

30. Pyrimidine-nucleoside phosphorylase (cytosine)
   Cytidine + Phosphate <-> Cytosine + Alpha-D-Ribose 1-phosphate  (cytosol)
   Genes: k141_76_47

31. Purine-nucleoside phosphorylase (Guanosine)
   Guanosine + Phosphate -> Guanine + Alpha-D-Ribose 1-phosphate  (cytosol)
   Genes: k141_76_118

32. Pyrimidine-nucleoside phosphorylase (uracil)
   Phosphate + Uridine -> Alpha-D-Ribose 1-phosphate + Uracil  (cytosol)
   Genes: k141_76_47

33. UTP cytidine 5'-phosphotransferase
   Cytidine + UTP -> CMP + UDP + H+  (cytosol)
   Genes: k141_44_85

34. DCTP uridine 5'-phosphotransferase
   DCTP + Uridine -> DCDP + UMP + H+  (cytosol)
   Genes: k141_44_85

35. UTP uridine 5'-phosphotransferase
   Uridine + UTP -> UDP + UMP + H+  (cytosol)
   Genes: k141_44_85

36. Uridine kinase (ATP:Uridine)
   ATP + Uridine -> ADP + UMP + H+  (cytosol)
   Genes: k141_44_85

37. Uridine kinase (GTP:Uridine)
   GTP + Uridine -> GDP + UMP + H+  (cytosol)
   Genes: k141_44_85

38. Uridine kinase (ITP:Uridine)
   ITP + Uridine -> IDP + UMP + H+  (cytosol)
   Genes: k141_44_85

39. ITP cytidine 5'-phosphotransferase
   Cytidine + ITP -> CMP + IDP + H+  (cytosol)
   Genes: k141_33_23